Lactobacillus brevis strain BSO 310 (Tjmoutinho/Lactobacillus): Riboflavin metabolism
Organism: Levilactobacillus brevis
8 reactions and 6 genes.
The model file names no subsystems; reactions are grouped by the subsystem or pathway that their identifiers have in BiGG, VMH, KEGG or MetaCyc, so a group may be only a fragment of its pathway.

- D-Ribulose5-phosphate -> Formate + H+ + 3-4-dihydroxy-2-butanone4-phosphate in the cytosol. D-ribulose 5-phosphate formate-lyase (L-3,4-dihydroxybutan-2-one 4-phosphate-forming) (EC 4.1.99.12), encoded by 1580__SBML_DOTZSBML_DOT__peg_._1749 and 1580__SBML_DOTZSBML_DOT__peg_._1749.
- 4--1-D-Ribitylamino-5-aminouracil + 3-4-dihydroxy-2-butanone4-phosphate <-> 2 H2O + Phosphate + H+ + 6-7-Dimethyl-8--1-D-ribityllumazine in the cytosol. 5-amino-6-(D-ribitylamino)uracil butanedionetransferase (EC 2.5.1.78), encoded by 1580__SBML_DOTZSBML_DOT__peg_._1750.
- H+ + 2 6-7-Dimethyl-8--1-D-ribityllumazine -> Riboflavin + 4--1-D-Ribitylamino-5-aminouracil in the cytosol. 6,7-Dimethyl-8-(1-D-ribityl)lumazine:6,7-dimethyl-8-(1-D-ribityl)lumazine 2,3-butanediyltransferase (EC 2.5.1.9), encoded by 1580__SBML_DOTZSBML_DOT__peg_._1748.
- ATP + Riboflavin <-> ADP + FMN + H+ in the cytosol. ATP:riboflavin 5'-phosphotransferase (EC 2.7.1.26), encoded by 1580__SBML_DOTZSBML_DOT__peg_._1710 and 1580__SBML_DOTZSBML_DOT__peg_._1710.
- ATP + FMN -> PPi + FAD in the cytosol. ATP:FMN adenylyltransferase (EC 2.7.7.2), encoded by 1580__SBML_DOTZSBML_DOT__peg_._1710 and 1580__SBML_DOTZSBML_DOT__peg_._1710.
- 3 H2O + GTP -> PPi + Formate + 3 H+ + 2,5-Diamino-6-(5'-phosphoribosylamino)-4-pyrimidineone in the cytosol. GTP 7,8-8,9-dihydrolase (diphosphate-forming) (EC 3.5.4.25), encoded by 1580__SBML_DOTZSBML_DOT__peg_._1749.
- H2O + H+ + 2,5-Diamino-6-(5'-phosphoribosylamino)-4-pyrimidineone -> NH3 + 5-Amino-6--5-phosphoribosylaminouracil in the cytosol. 2,5-Diamino-6-hydroxy-4-(5-phosphoribosylamino)-pyrimidine 2-aminohydrolase (EC 3.5.4.26), encoded by (1580__SBML_DOTZSBML_DOT__peg_._1747 and 1580__SBML_DOTZSBML_DOT__peg_._1747) or 1580__SBML_DOTZSBML_DOT__peg_._1264.
- NADP + 5-Amino-6--5-phosphoribitylaminouracil <-> NADPH + H+ + 5-Amino-6--5-phosphoribosylaminouracil in the cytosol. 5-amino-6-(5-phosphoribitylamino)uracil:NADP+ 1'-oxidoreductase (EC 1.1.1.193), encoded by 1580__SBML_DOTZSBML_DOT__peg_._1747 or 1580__SBML_DOTZSBML_DOT__peg_._1747.

Genes: 1580__SBML_DOTZSBML_DOT__peg_._1749, 1580__SBML_DOTZSBML_DOT__peg_._1710, 1580__SBML_DOTZSBML_DOT__peg_._1750, 1580__SBML_DOTZSBML_DOT__peg_._1748, 1580__SBML_DOTZSBML_DOT__peg_._1747, 1580__SBML_DOTZSBML_DOT__peg_._1264